Organism: Providencia rettgeri DSM 1131
Category: Metabolite Pathway / Metabolic
Propagated by homology from SMP0000797

Description:
Taurine enters into the cytoplasm through a taurine ATP-binding cassette (ABC) transporters. Once inside, the enzyme taurine dioxygenase encourages the interaction between taurine, oxoglutaric acid and oxygen resulting in the release of succinic acid, sulfite, aminoacetaldehyde, and carbon dioxide.

Pathway: Taurine Metabolism (SMP0385292)